adenosylcobalamin biosynthesis from adenosylcobinamide-GDP I in an organism or community that the file does not name
Subsystem of filtered-Reactions.tbl (DriesClose/Validation-PaRMMoSaHN), a genome-scale metabolic model of an organism or community that the file does not name. It holds 4 reactions and 2 genes.

reaction | equation | compartment | EC | gene rule | PMID
Nicotinate-nucleotide:dimethylbenzimidazole phospho-D-ribosyltransferase | Nicotinate ribonucleotide + Dimethylbenzimidazole ⇌ H+ + Niacin + alpha-Ribazole 5'-phosphate | cytosol | 2.4.2.21 | NOEMGP_03145 | -
Adenosylcobalamin 5'-phosphate synthase | alpha-Ribazole + Adenosylcobinamide-GDP ⇌ H+ + GMP + Calomide | cytosol | 2.7.8.26 | NOEMGP_03135 | -
Nicotinate-nucleotide 5-hydroxybenzimidazole phosphoribosyltransferase | Nicotinate ribonucleotide + 5-hydroxybenzimidazole → H+ + Niacin + N1-(5-Phospho-alpha-D-ribosyl)-5-hydroxybenzimidazole | cytosol | 2.4.2.21 | NOEMGP_03145 | -
adenosylcobinamide-GDP ribazoletransferase | Adenosylcobinamide-GDP + N1-(5-Phospho-alpha-D-ribosyl)-5-hydroxybenzimidazole → H+ + GMP + Coalpha-[alpha-(5-hydroxybenzimidazolyl)]-Cobeta-adenosylcobamide 5'-phosphate | cytosol | 2.7.8.26 | NOEMGP_03135 | -

Genes: NOEMGP_03145, NOEMGP_03135